bin_43_metaspades (gzampieri/coco_paper): Anaplerotic Reactions
Organism: an organism or community that the file does not name
5 reactions and 6 genes.
The model file names no subsystems; reactions are grouped by the subsystem or pathway that their identifiers have in BiGG, VMH, KEGG or MetaCyc, so a group may be only a fragment of its pathway.

reaction | equation | compartment | EC | gene rule | PMID
Isocitrate lyase | Isocitrate -> Glyoxylate + Succinate | cytosol | 4.1.3.1 | bin_43_metaspades__1_778 | -
Malic enzyme (NADP) | L-Malate + NADP+ -> CO2 + NADPH + Pyruvate | cytosol | 1.1.1.40 | bin_43_metaspades__1_139 | -
Inorganic diphosphatase | H2O + Diphosphate -> H+ + 2 Phosphate | cytosol | 3.6.1.1 | bin_43_metaspades__1_474 or bin_43_metaspades__2_615 or bin_43_metaspades__5_58 | -
Inorganic triphosphatase | H2O + Inorganic triphosphate -> H+ + Phosphate + Diphosphate | cytosol | 3.6.1.25 | bin_43_metaspades__1_474 or bin_43_metaspades__5_58 | -
Phosphoenolpyruvate carboxykinase | ATP + Oxaloacetate -> ADP + CO2 + Phosphoenolpyruvate | cytosol | 4.1.1.49 | bin_43_metaspades__2_405 | -

Genes: bin_43_metaspades__1_778, bin_43_metaspades__1_139, bin_43_metaspades__1_474, bin_43_metaspades__2_615, bin_43_metaspades__5_58, bin_43_metaspades__2_405